Teichoic acid biosynthesis - Corynebacterium pseudotuberculosis 316
KEGG pathway cpg00552
Organism: Corynebacterium pseudotuberculosis 316 (Prokaryotes > Bacteria > Actinomycetota > Corynebacterium)
Genes are placed on KEGG's reference pathway by orthology. The organism may not use every step.
Class: Metabolism > Glycan biosynthesis and metabolism

Reactions:
- di-trans,poly-cis-Undecaprenyl diphosphate => di-trans,poly-cis-Undecaprenyl phosphate. di-trans,poly-cis-Undecaprenyl diphosphate + H2O <=> di-trans,poly-cis-Undecaprenyl phosphate + Orthophosphate (R05627, EC 3.6.1.27). Catalysed by undecaprenyl-diphosphatase: CP316_05450.
- UDP-N-acetyl-D-glucosamine + di-trans,poly-cis-Undecaprenyl phosphate => N-Acetyl-alpha-D-glucosaminyl-diphospho-ditrans,octacis-undecaprenol. UDP-N-acetyl-D-glucosamine + di-trans,poly-cis-Undecaprenyl phosphate <=> N-Acetyl-alpha-D-glucosaminyl-diphospho-ditrans,octacis-undecaprenol + UMP (R12859, EC 2.7.8.33). Catalysed by UDP-GlcNAc:undecaprenyl-phosphate/decaprenyl-phosphate GlcNAc-1-phosphate transferase: CP316_04370.
